Path2Models BMID000000142590: Taurine and hypotaurine metabolism
Organism: Corynebacterium pseudotuberculosis 31
4 reactions and 5 genes.
The model assigns no subsystems; reactions are grouped by the KEGG pathway of their KEGG reaction, so a group may be only a fragment of its pathway. Arrows are two-way because the pipeline did not curate directions.

1. L-Alanine:NAD+ oxidoreductase (deaminating) (MNXR621_i), EC 1.4.1.1
   H2O + L-alanine zwitterion + NAD(+) <=> H(+) + NADH(2-) + NH4(+) + pyruvate  (intracellular)
   Genes: Cp31_1358 or Cp31_1915
   KEGG R00396

2. L-glutamate:NAD+ oxidoreductase (deaminating) (MNXR32818_i), EC 1.4.1.2, 1.4.1.3, 1.4.1.4
   H2O + NAD(+) + L-glutamate <=> H(+) + NADH(2-) + NH4(+) + 2-oxoglutarate  (intracellular)
   Genes: Cp31_1359
   KEGG R00243

3. acetyl-CoA:phosphate acetyltransferase (MNXR4502_i), EC 2.3.1.8
   CoA + acetyl phosphate(2-) <=> acetyl-CoA(4-) + phosphate  (intracellular)
   Genes: Cp31_1826
   KEGG R00230

4. ATP:acetate phosphotransferase (MNXR390_i), EC 2.7.2.1, 2.7.2.15
   acetyl phosphate(2-) + ADP <=> acetate + ATP  (intracellular)
   Genes: Cp31_1825
   KEGG R00315

Genes: Cp31_1358, Cp31_1915, Cp31_1826, Cp31_1825, Cp31_1359